One subsystem of ecoli_k12-draft (kshitijtandon/fisabio-gapseq-workshop), a genome-scale metabolic model of an organism or community that the file does not name: 4 reactions and 9 genes.

1. Choline:(PQQ) 1-oxidoreductase, EC 1.1.99.1
   Choline + Pyrroloquinoline-quinone → Betaine aldehyde + PQQH2  (cytosol)
   Genes: NP_414845.1

2. p-cumic alcohol:NAD+ oxidoreductase, EC 1.2.1.8
   H2O + Betaine aldehyde + NAD → 2 H+ + NADH + BET  (cytosol)
   Genes: NP_414845.1 or NP_414846.1 or NP_415816.1 or NP_415903.4 or NP_415933.1 or NP_415961.1 or NP_416042.2 or NP_417147.1 or NP_418045.4
   KEGG R02565; MetaNetX MNXR96237

3. p-Cumic alcohol:NADP+ oxidoreductase, EC 1.2.1.8
   H2O + Betaine aldehyde + NADP ⇌ 2 H+ + NADPH + BET  (cytosol)
   Genes: NP_414845.1 or NP_414846.1 or NP_415816.1 or NP_415903.4 or NP_415933.1 or NP_415961.1 or NP_416042.2 or NP_417147.1 or NP_418045.4
   KEGG R02566; MetaNetX MNXR96238

4. Choline 1-oxidoreductase, EC 1.1.99.1
   H2O + Betaine aldehyde + Pyrroloquinoline-quinone → H+ + PQQH2 + BET  (cytosol)
   Genes: NP_414845.1

Genes: NP_414845.1, NP_414846.1, NP_415816.1, NP_415903.4, NP_415933.1, NP_415961.1, NP_416042.2, NP_417147.1, NP_418045.4

Subsystem: glycine betaine biosynthesis I (Gram-negative bacteria)